metaCyc (sthiele/pyasp): anaerobic aromatic compound degradation (Thauera aromatica)
Organism: an organism or community that the file does not name
14 reactions.
The model file names no subsystems; reactions are grouped by the subsystem or pathway that their identifiers have in BiGG, VMH, KEGG or MetaCyc, so a group may be only a fragment of its pathway.

1. rxn03863
   6-hydroxycyclohex-1-ene-1-carboxyl-CoA: C28H40N7O18P3S + NAD+: C21H26N7O14P2 ⇌ H+: H + 6-oxocyclohex-1-ene-1-carboxyl-CoA: C28H38N7O18P3S + NADH: C21H27N7O14P2  (CCO-CYTOSOL)

2. rxn03882
   phenol-phosphate: C6H5O4P + CO2: CO2 + H2O: H2O ⇌ H+: H + 4-hydroxybenzoate: C7H5O3 + phosphate: HO4P  (CCO-CYTOSOL)

3. PHENGLYOXRED-RXN
   phenylglyoxylate: C8H5O3 + coenzyme A: C21H32N7O16P3S ⇌ benzoyl-CoA: C28H36N7O17P3S + CO2: CO2 + 2 H+: H + 2 e-:  (CCO-CYTOSOL)

4. rxn03867
   benzoylsuccinyl-CoA: C32H39N7O20P3S + coenzyme A: C21H32N7O16P3S ⇌ benzoyl-CoA: C28H36N7O17P3S + succinyl-CoA: C25H35N7O19P3S  (CCO-CYTOSOL)

5. 4-hydroxybenzoyl-CoA reductase
   benzoyl-CoA: C28H36N7O17P3S + an oxidized ferredoxin: + H2O: H2O ⇌ 4-hydroxybenzoyl-CoA: C28H36N7O18P3S + a reduced ferredoxin: + 2 H+: H  (CCO-CYTOSOL)

6. Benzoate:CoA ligase (AMP-forming)
   benzoate: C7H5O2 + coenzyme A: C21H32N7O16P3S + ATP: C10H13N5O13P3 ⇌ H+: H + benzoyl-CoA: C28H36N7O17P3S + diphosphate: HO7P2 + AMP: C10H12N5O7P  (CCO-CYTOSOL)

7. Phenylacetate:CoA ligase
   phenylacetate: C8H7O2 + ATP: C10H13N5O13P3 + coenzyme A: C21H32N7O16P3S ⇌ H+: H + phenylacetyl-CoA: C29H38N7O17P3S + AMP: C10H12N5O7P + diphosphate: HO7P2  (CCO-CYTOSOL)

8. rxn03868
   (R)-2-benzylsuccinate: C11H10O4 + succinyl-CoA: C25H35N7O19P3S ⇌ (R)-benzylsuccinyl-CoA: C32H41N7O19P3S + succinate: C4H4O4  (CCO-CYTOSOL)

9. (R)-benzylsuccinyl-CoA dehydrogenase
   (R)-benzylsuccinyl-CoA: C32H41N7O19P3S + an oxidized electron acceptor: ⇌ E-phenylitaconyl-CoA: C32H39N7O19P3S + a reduced electron acceptor: H2an oxidized electron acceptor  (CCO-CYTOSOL)

10. (3S)-3-Hydroxyacyl-CoA:NAD+ oxidoreductase
   2-carboxymethyl-3-hydroxyphenylpropionyl-CoA: C32H41N7O20P3S + an oxidized electron acceptor: ⇌ benzoylsuccinyl-CoA: C32H39N7O20P3S + a reduced electron acceptor: H2an oxidized electron acceptor  (CCO-CYTOSOL)

11. rxn03878
   E-phenylitaconyl-CoA: C32H39N7O19P3S + H2O: H2O ⇌ 2-carboxymethyl-3-hydroxyphenylpropionyl-CoA: C32H41N7O20P3S  (CCO-CYTOSOL)

12. Phenylphosphate synthase
   phenol: C6H6O + phosphate: HO4P ⇌ phenol-phosphate: C6H5O4P + H2O: H2O  (CCO-CYTOSOL)

13. dicarboxylate 3oxoacyl-coa thiolase (c7:0)
   3-oxopimelyl-CoA: C28H39N7O20P3S + coenzyme A: C21H32N7O16P3S ⇌ glutaryl-CoA: C26H37N7O19P3S + acetyl-CoA: C23H34N7O17P3S  (CCO-CYTOSOL)

14. Benzylsuccinate fumarate-lyase
   toluene: C7H8 + fumarate: C4H2O4 ⇌ (R)-2-benzylsuccinate: C11H10O4  (CCO-CYTOSOL)